De Novo Triacylglycerol Biosynthesis TG(14:1(9Z)/20:2(11Z,14Z)/20:1(11Z)) (SMP0159154, PW160823)

Organism: Bos taurus
Category: Metabolite Pathway / Metabolic
Propagated by homology from SMP0032559

Description:
A triglyceride (TG, triacylglycerol, TAG, or triacylglyceride) is an ester derived from glycerol and three fatty acids. Triglycerides are the main constituents of body fat in humans and other animals, as well as vegetable fat. They are also present in the blood to enable the bidirectional transference of adipose fat and blood glucose from the liver, and are a major component of human skin oils. (Wikipedia) De novo biosynthesis of triglycerides is also known as the phosphatidic acid pathway, and it is mainly associated with the liver and adipose tissue. All membrane-localized enzymes are coloured dark green in the image. First, dihydroxyacetone phosphate (or glycerone phosphate) from glycolysis is used by the cytosolic enzyme glycerol-3-phosphate dehydrogenase [NAD(+)] to synthesize sn-glycerol 3-phosphate. Second, the mitochondrial outer membrane enzyme glycerol-3-phosphate acyltransferase esterifies an acyl-group to the sn-1 position of sn-glycerol 3-phosphate to form 1-acyl-sn-glycerol 3-phosphate (lysophosphatidic acid or LPA). The next three steps are localized to the endoplasmic reticulum membrane. The enzyme 1-acyl-sn-glycerol-3-phosphate acyltransferase converts LPA into phosphatidic acid (1,2-diacyl-sn-glycerol 3-phosphate) by esterifying an acyl-group to the sn-2 position of the glycerol backbone. Next, magnesium-dependent phosphatidate phosphatase catalyzes the conversion of phosphatidic acid into diacylglycerol. Last, the enzyme diacylglycerol O-acyltransferase synthesizes triacylglycerol from diacylglycerol and a fatty acyl-CoA.

Reactions among these elements:
1. Dihydroxyacetone phosphate + NADH => Glycerol 3-phosphate + NAD; catalyst: Glycerol-3-phosphate dehydrogenase [NAD(+)], cytoplasmic (GPD1)
2. Myristoleoyl-CoA + Glycerol 3-phosphate => Coenzyme A + LysoPA(14:1(9Z)/0:0); catalyst: Glycerol-3-phosphate acyltransferase (GNPAT)
3. LysoPA(14:1(9Z)/0:0) + Eicosadienoyl-CoA => Coenzyme A + PA(14:1(9Z)/20:2(11Z,14Z)); catalyst: 1-Acyl-sn-glycerol-3-phosphate acyltransferase (AGPAT1)
4. PA(14:1(9Z)/20:2(11Z,14Z)) + Water => DG(14:1(9Z)/20:2(11Z,14Z)/0:0) + Phosphate; catalyst: Phosphatidate phosphatase
5. DG(14:1(9Z)/20:2(11Z,14Z)/0:0) + Gondoyl-CoA => TG(14:1(9Z)/20:2(11Z,14Z)/20:1(11Z)) + Coenzyme A; catalyst: Diacylglycerol O-acyltransferase

Proteins:
Glycerol-3-phosphate dehydrogenase [NAD(+)], cytoplasmic (GPD1, Q5EA88)

Metabolites:
Coenzyme A; DG(14:1(9Z)/20:2(11Z,14Z)/0:0); Dihydroxyacetone phosphate; Eicosadienoyl-CoA; Glycerol 3-phosphate; Gondoyl-CoA; Hydrogen Ion; LysoPA(14:1(9Z)/0:0); Myristoleoyl-CoA; NAD; NADH; PA(14:1(9Z)/20:2(11Z,14Z)); Phosphate; TG(14:1(9Z)/20:2(11Z,14Z)/20:1(11Z)); Water

References:
PMID 16305752, PMID 16276094, PMID 11860120, PMID 19393038, PMID 11827942, PMID 12077321